# Sphingolipid metabolism - Enterococcus faecalis V583
KEGG pathway efa00600
Organism: Enterococcus faecalis V583 (Prokaryotes > Bacteria > Bacilli > Enterococcus)
The steps and any description are KEGG's general ones. This genome's genes are matched to them by orthology.
Class: Metabolism > Lipid metabolism

Reactions
* Gangliotriaosylceramide-II3 sulfate => Lactosylceramide sulfate. Gangliotriaosylceramide-II3 sulfate + H2O <=> Lactosylceramide sulfate + N-Acetyl-D-galactosamine (R12963, EC 3.2.1.52). Catalysed by hexosaminidase: EF0114.
* Globoside => alpha-D-Galactosyl-(1->4)-beta-D-galactosyl-(1->4)-beta-D-glucosyl-(1<->1)-ceramide. alpha-D-Galactosyl-(1->4)-beta-D-galactosyl-(1->4)-beta-D-glucosyl-(1<->1)-ceramide + N-Acetyl-D-galactosamine <=> Globoside + H2O (R04184, EC 3.2.1.52). Catalysed by hexosaminidase: EF0114.
* N-Acetyl-D-galactosaminyl-(N-acetylneuraminyl)-D-galactosyl-D-glucosylceramide => GM3. N-Acetyl-D-galactosaminyl-(N-acetylneuraminyl)-D-galactosyl-D-glucosylceramide + H2O <=> GM3 + N-Acetyl-D-galactosamine (R04586, EC 3.2.1.52). Catalysed by hexosaminidase: EF0114.
* GA2 => Lactosylceramide. GA2 + H2O <=> Lactosylceramide + N-Acetyl-D-galactosamine (R03492, EC 3.2.1.52). Catalysed by hexosaminidase: EF0114.
